Fatty acid elongation in Rhodospirillum rubrum ATCC 11170
Subsystem of KBase model GCF_000013085.1, a genome-scale metabolic model of Rhodospirillum rubrum ATCC 11170. It holds 17 reactions and 11 genes.
The model file names no subsystems; reactions are grouped by the subsystem or pathway that their identifiers have in BiGG, VMH, KEGG or MetaCyc, so a group may be only a fragment of its pathway.

1. (S)-3-Hydroxyhexadecanoyl-CoA:NAD+ oxidoreductase, EC 1.1.1.211, 1.1.1.35
   NAD + (S)-3-Hydroxyhexadecanoyl-CoA <-> NADH + H+ + 3-Oxopalmitoyl-CoA  (cytosol)
   Genes: Rru_A1309 and Rru_A1507

2. myristoyl-CoA:acetylCoA C-myristoyltransferase, EC 2.3.1.155, 2.3.1.16
   Acetyl-CoA + Myristoyl-CoA <-> CoA + 3-Oxopalmitoyl-CoA  (cytosol)
   Genes: Rru_A1946 or (Rru_A1310 and Rru_A3387)

3. Hexanoyl-CoA:acetyl-CoA C-acyltransferase, EC 2.3.1.16
   Acetyl-CoA + Hexanoyl-CoA <-> CoA + 3-Oxooctanoyl-CoA  (cytosol)
   Genes: Rru_A1946 or (Rru_A1310 and Rru_A3387)

4. (S)-Hydroxyoctanoyl-CoA:NAD+ oxidoreductase, EC 1.1.1.211, 1.1.1.35
   NAD + (S)-Hydroxyoctanoyl-CoA <-> NADH + H+ + 3-Oxooctanoyl-CoA  (cytosol)
   Genes: Rru_A1309 and Rru_A1507

5. (S)-Hydroxydecanoyl-CoA hydro-lyase, EC 4.2.1.17, 4.2.1.74
   (S)-Hydroxydecanoyl-CoA <-> H2O + (2E)-Decenoyl-CoA  (cytosol)
   Genes: Rru_A1309 and Rru_A2506 and Rru_A2156 and Rru_A2240

6. (S)-3-Hydroxydodecanoyl-CoA hydro-lyase, EC 4.2.1.17, 4.2.1.74
   (S)-3-Hydroxydodecanoyl-CoA <-> H2O + (2E)-Dodecenoyl-CoA  (cytosol)
   Genes: Rru_A1309 and Rru_A2506 and Rru_A2156 and Rru_A2240

7. (S)-3-Hydroxytetradecanoyl-CoA:NAD+ oxidoreductase, EC 1.1.1.211, 1.1.1.35
   NAD + (S)-3-Hydroxytetradecanoyl-CoA <-> NADH + H+ + 3-Oxotetradecanoyl-CoA  (cytosol)
   Genes: Rru_A1309 and Rru_A1507

8. Lauroyl-CoA:acetyl-CoA C-acyltransferase, EC 2.3.1.16
   Acetyl-CoA + Lauroyl-CoA <-> CoA + 3-Oxotetradecanoyl-CoA  (cytosol)
   Genes: Rru_A1946 or (Rru_A1310 and Rru_A3387)

9. (S)-3-Hydroxyhexadecanoyl-CoA hydro-lyase, EC 4.2.1.17, 4.2.1.74
   (S)-3-Hydroxyhexadecanoyl-CoA <-> H2O + (2E)-Hexadecenoyl-CoA  (cytosol)
   Genes: Rru_A1309 and Rru_A2506 and Rru_A2156 and Rru_A2240

10. (S)-Hydroxydecanoyl-CoA:NAD+ oxidoreductase, EC 1.1.1.211, 1.1.1.35
   NAD + (S)-Hydroxydecanoyl-CoA <-> NADH + H+ + 3-Oxodecanoyl-CoA  (cytosol)
   Genes: Rru_A1309 and Rru_A1507

11. Octanoyl-CoA:acetyl-CoA C-acyltransferase, EC 2.3.1.16
   Acetyl-CoA + Octanoyl-CoA <-> CoA + 3-Oxodecanoyl-CoA  (cytosol)
   Genes: Rru_A1946 or (Rru_A1310 and Rru_A3387)

12. (S)-Hydroxyoctanoyl-CoA hydro-lyase, EC 4.2.1.17, 4.2.1.74
   (S)-Hydroxyoctanoyl-CoA <-> H2O + (2E)-Octenoyl-CoA  (cytosol)
   Genes: Rru_A1309 and Rru_A2506 and Rru_A2156 and Rru_A2240

13. Decanoyl-CoA:acetyl-CoA C-acyltransferase, EC 2.3.1.16
   Acetyl-CoA + Decanoyl-CoA <-> CoA + 3-Oxododecanoyl-CoA  (cytosol)
   Genes: Rru_A1946 or (Rru_A1310 and Rru_A3387)

14. (S)-3-Hydroxydodecanoyl-CoA:NAD+ oxidoreductase, EC 1.1.1.211, 1.1.1.35
   NAD + (S)-3-Hydroxydodecanoyl-CoA <-> NADH + H+ + 3-Oxododecanoyl-CoA  (cytosol)
   Genes: Rru_A1309 and Rru_A1507

15. (S)-Hydroxyhexanoyl-CoA:NAD+ oxidoreductase, EC 1.1.1.211, 1.1.1.35
   NAD + (S)-Hydroxyhexanoyl-CoA <-> NADH + H+ + 3-Oxohexanoyl-CoA  (cytosol)
   Genes: Rru_A1309 and Rru_A1507

16. butanoyl-CoA:acetyl-CoA C-butanoyltransferase, EC 2.3.1.16, 2.3.1.9
   Acetyl-CoA + Butyryl-CoA <-> CoA + 3-Oxohexanoyl-CoA  (cytosol)
   Genes: Rru_A1946 or (Rru_A1310 and Rru_A3387) or (Rru_A1469 and Rru_A3387 and Rru_A1310 and Rru_A1380 and Rru_A0274)

17. (S)-3-Hydroxytetradecanoyl-CoA hydro-lyase, EC 4.2.1.17, 4.2.1.74
   (S)-3-Hydroxytetradecanoyl-CoA <-> H2O + (2E)-Tetradecenoyl-CoA  (cytosol)
   Genes: Rru_A1309 and Rru_A2506 and Rru_A2156 and Rru_A2240

Genes: Rru_A1309, Rru_A1507, Rru_A1946, Rru_A1310, Rru_A3387, Rru_A2506, Rru_A2156, Rru_A2240, Rru_A1469, Rru_A1380, Rru_A0274